Riboflavin metabolism in Thiocystis violascens DSM 198
Subsystem of KBase model GCF_000227745.2, a genome-scale metabolic model of Thiocystis violascens DSM 198. It holds 9 reactions and 5 genes.
The model file names no subsystems; reactions are grouped by the subsystem or pathway that their identifiers have in BiGG, VMH, KEGG or MetaCyc, so a group may be only a fragment of its pathway.

1. D-ribulose 5-phosphate formate-lyase (L-3,4-dihydroxybutan-2-one 4-phosphate-forming), EC 4.1.99.12
   D-Ribulose5-phosphate -> Formate + H+ + 3-4-dihydroxy-2-butanone4-phosphate  (cytosol)
   Genes: THIVI_RS05045
   KEGG R07281

2. 5-amino-6-(D-ribitylamino)uracil butanedionetransferase, EC 2.5.1.78
   4--1-D-Ribitylamino-5-aminouracil + 3-4-dihydroxy-2-butanone4-phosphate <-> 2 H2O + Phosphate + H+ + 6-7-Dimethyl-8--1-D-ribityllumazine  (cytosol)
   Genes: THIVI_RS05050
   KEGG R04457

3. 6,7-Dimethyl-8-(1-D-ribityl)lumazine:6,7-dimethyl-8-(1-D-ribityl)lumazine 2,3-butanediyltransferase, EC 2.5.1.9
   H+ + 2 6-7-Dimethyl-8--1-D-ribityllumazine -> Riboflavin + 4--1-D-Ribitylamino-5-aminouracil  (cytosol)
   Genes: THIVI_RS05040
   KEGG R00066

4. ATP:riboflavin 5'-phosphotransferase, EC 2.7.1.26
   ATP + Riboflavin <-> ADP + FMN + H+  (cytosol)
   Genes: THIVI_RS16215
   KEGG R00549

5. ATP:FMN adenylyltransferase, EC 2.7.7.2
   ATP + FMN -> PPi + FAD  (cytosol)
   Genes: THIVI_RS16215
   KEGG R00161

6. GTP 7,8-8,9-dihydrolase (diphosphate-forming), EC 3.5.4.25
   3 H2O + GTP -> PPi + Formate + 3 H+ + 2,5-Diamino-6-(5'-phosphoribosylamino)-4-pyrimidineone  (cytosol)
   Genes: THIVI_RS05045
   KEGG R00425

7. 2,5-Diamino-6-hydroxy-4-(5-phosphoribosylamino)-pyrimidine 2-aminohydrolase, EC 3.5.4.26
   H2O + H+ + 2,5-Diamino-6-(5'-phosphoribosylamino)-4-pyrimidineone -> NH3 + 5-Amino-6--5-phosphoribosylaminouracil  (cytosol)
   Genes: THIVI_RS05035
   KEGG R03459

8. 5-amino-6-(5-phosphoribitylamino)uracil:NADP+ 1'-oxidoreductase, EC 1.1.1.193
   NADP + 5-Amino-6--5-phosphoribitylaminouracil <-> NADPH + H+ + 5-Amino-6--5-phosphoribosylaminouracil  (cytosol)
   Genes: THIVI_RS05035
   KEGG R03458

9. pyrimidine phosphatase, EC 3.1.3.-, 3.1.3.104
   H2O + 5-Amino-6--5-phosphoribitylaminouracil -> Phosphate + 4--1-D-Ribitylamino-5-aminouracil  (cytosol)
   KEGG R07280